One subsystem of MD1_refined (SystemsBioinformatics/pub-data), a genome-scale metabolic model of Pseudomonas putida KT2440: 7 reactions and 6 genes.

1. Glucose 6 phosphate isomerase, EC 5.1.3.15, 5.3.1.9
   D-Glucose 6-phosphate <-> Beta D glucose 6 phosphate  (cytosol)
   Genes: PP_1808
   MetaNetX MNXR99909

2. Phosphogluconate dehydrogenase, EC 1.1.1.351, 1.1.1.44
   6-Phospho-D-gluconate + NADP+ -> CO2 + NADPH + D-Ribulose 5-phosphate  (cytosol)
   Genes: PP_4043
   KEGG R01528; MetaNetX MNXR100389

3. Ribulose 5-phosphate 3-epimerase, EC 5.1.3.1
   D-Ribulose 5-phosphate <-> D-Xylulose 5-phosphate  (cytosol)
   Genes: PP_0415
   KEGG R01529; MetaNetX MNXR104083

4. Transketolase, EC 2.2.1.1
   Alpha-D-Ribose 5-phosphate + D-Xylulose 5-phosphate <-> Glyceraldehyde 3-phosphate + Sedoheptulose 7-phosphate  (cytosol)
   Genes: PP_4965
   MetaNetX MNXR104868

5. Transaldolase, EC 2.2.1.2
   Glyceraldehyde 3-phosphate + Sedoheptulose 7-phosphate <-> D-Erythrose 4-phosphate + D-Fructose 6-phosphate  (cytosol)
   Genes: PP_2168
   KEGG R01827; MetaNetX MNXR104715

6. Transketolase, EC 2.2.1.1
   D-Erythrose 4-phosphate + D-Xylulose 5-phosphate <-> D-Fructose 6-phosphate + Glyceraldehyde 3-phosphate  (cytosol)
   Genes: PP_4965
   KEGG R01830; MetaNetX MNXR104869

7. Ribose-5-phosphate isomerase, EC 5.3.1.6
   Alpha-D-Ribose 5-phosphate <-> D-Ribulose 5-phosphate  (cytosol)
   Genes: PP_5150
   MetaNetX MNXR104084

Subsystem: Pentose Phosphate Pathway